One subsystem of Lactobacillus mucosae strain WCC8 (Tjmoutinho/Lactobacillus), a genome-scale metabolic model of Limosilactobacillus mucosae: 4 reactions and 3 genes.
The model file names no subsystems; reactions are grouped by the subsystem or pathway that their identifiers have in BiGG, VMH, KEGG or MetaCyc, so a group may be only a fragment of its pathway.

reaction | equation | compartment | EC | gene rule | PMID
beta-D-Galactosyl-1,4-beta-D-glucosylceramide galactohydrolase | H2O + LacCer <=> Galactose + Glucocerebroside | cytosol | 3.2.1.23 | 97478_._20_._peg_._551 | -
Digalactosylceramide galactohydrolase | H2O + Digalactosylceramide <=> Galactose + Cerebroside | cytosol | 3.2.1.22 | 97478_._20_._peg_._911 | -
Acylneuraminyl hydrolase | Neu5Ac + Cerebroside <=> H2O + GM4 | cytosol | 3.2.1.18 | 97478_._20_._peg_._60 | -
beta-D-Galactosyl-1,4-beta-D-glucosylceramide galactohydrolase | H2O + LacCer <=> beta D-Galactose + Glucocerebroside | cytosol | 3.2.1.23 | 97478_._20_._peg_._551 | -

Subsystem: Sphingolipid metabolism